One subsystem of EMBL GEMs Fusobacterium mortiferum ATCC 9817, a genome-scale metabolic model of Fusobacterium mortiferum ATCC 9817: 71 reactions and 5 genes.
The model file names no subsystems; reactions are grouped by the subsystem or pathway that their identifiers have in BiGG, VMH, KEGG or MetaCyc, so a group may be only a fragment of its pathway.

- (R)-Propane-1,2-diol [extracellular space] <=> (R)-Propane-1,2-diol [periplasm]. (R)-Propane-1,2-diol transport via diffusion (extracellular to periplasm), no gene assigned.
- 3 Hydroxyphenylacetic acid [extracellular space] <=> 3 Hydroxyphenylacetic acid [periplasm]. 3 hydroxyphenylacetic acid transport via diffusion extracellular to periplasm, encoded by C4N19_RS11325 [WP_005887087_1].
- L-alanine-D-glutamate-meso-2,6-diaminoheptanedioate [extracellular space] <=> L-alanine-D-glutamate-meso-2,6-diaminoheptanedioate [periplasm]. LalaDgluMdap (tripeptide) transport via diffusion (extracellular to periplasm), no gene assigned.
- L-alanine-D-glutamate-meso-2,6-diaminoheptanedioate-D-alanine [extracellular space] <=> L-alanine-D-glutamate-meso-2,6-diaminoheptanedioate-D-alanine [periplasm]. LalaDgluMdapDala (pentapeptide) transport via diffusion (extracellular to periplasm), no gene assigned.
- Acetoacetate [extracellular space] <=> Acetoacetate [periplasm]. Acetoacetate transport via diffusion (extracellular to periplasm), no gene assigned.
- N-Acetyl-D-glucosamine [extracellular space] <=> N-Acetyl-D-glucosamine [periplasm]. N-Acetyl-D-glucosamine transport via diffusion (extracellular to periplasm), no gene assigned.
- Acetate [extracellular space] <=> Acetate [periplasm]. Acetate transport via diffusion (extracellular to periplasm), encoded by C4N19_RS08570 [WP_005884984_1] or C4N19_RS03180 [WP_005886134_1].
- Adenine [extracellular space] <=> Adenine [periplasm]. Adenine transport via diffusion (extracellular to periplasm), no gene assigned.
- D-Alanyl-D-alanine [extracellular space] <=> D-Alanyl-D-alanine [periplasm]. D-alanyl-D-alanine (DalaDala) transport via diffusion (extracellular to periplasm), no gene assigned.
- L-Alanine [extracellular space] <=> L-Alanine [periplasm]. L-alanine transport via diffusion (extracellular to periplasm), no gene assigned.
- N-Acetyl-D-glucosamine(anhydrous)N-Acetylmuramic acid [extracellular space] <=> N-Acetyl-D-glucosamine(anhydrous)N-Acetylmuramic acid [periplasm]. GlcNAc-anhMurNAc transport via diffusion (extracellular to periplasm), no gene assigned.
- L-Asparagine [extracellular space] <=> L-Asparagine [periplasm]. L-asparagine transport via diffusion (extracellular to periplasm), no gene assigned.
- Butyrate (n-C4:0) [extracellular space] <=> Butyrate (n-C4:0) [periplasm]. Butyrate transport via diffusion (extracellular to periplasm), encoded by C4N19_RS08570 [WP_005884984_1] or C4N19_RS03180 [WP_005886134_1].
- Calcium [extracellular space] <=> Calcium [periplasm]. Calcium (Ca+2) transport via diffusion (extracellular to periplasm) (EC 3.6.3.8), encoded by C4N19_RS08570 [WP_005884984_1] or C4N19_RS03180 [WP_005886134_1].
- Cadmium [extracellular space] <=> Cadmium [periplasm]. Cadmium (Cd+2) transport via diffusion (extracellular to periplasm), encoded by C4N19_RS08570 [WP_005884984_1] or C4N19_RS03180 [WP_005886134_1].
- Chloride [extracellular space] <=> Chloride [periplasm]. Chloride (Cl-1) transport via diffusion (extracellular to periplasm), encoded by C4N19_RS08570 [WP_005884984_1] or C4N19_RS03180 [WP_005886134_1].
- CO2 [extracellular space] <=> CO2 [periplasm]. CO2 transport via diffusion (extracellular to periplasm), encoded by C4N19_RS08570 [WP_005884984_1] or C4N19_RS03180 [WP_005886134_1].
- Co2+ [extracellular space] <=> Co2+ [periplasm]. Cobalt (Co+2) transport via diffusion (extracellular to periplasm), encoded by C4N19_RS08570 [WP_005884984_1] or C4N19_RS03180 [WP_005886134_1].
- Cu2+ [extracellular space] <=> Cu2+ [periplasm]. Copper (Cu+2) transport via diffusion (extracellular to periplasm), encoded by C4N19_RS08570 [WP_005884984_1] or C4N19_RS03180 [WP_005886134_1].
- L-Cysteine [extracellular space] <=> L-Cysteine [periplasm]. L-cysteine transport via diffusion (extracellular to periplasm), no gene assigned.
- D Arabinose [extracellular space] <=> D Arabinose [periplasm]. D-arabinose transport via diffusion (extracellular to periplasm), encoded by C4N19_RS11325 [WP_005887087_1].
- Ethanol [extracellular space] <=> Ethanol [periplasm]. Ethanol transport via diffusion (extracellular to periplasm), encoded by C4N19_RS08570 [WP_005884984_1] or C4N19_RS03180 [WP_005886134_1].
- Fe2+ [extracellular space] <=> Fe2+ [periplasm]. Iron (II) transport via diffusion (extracellular to periplasm), encoded by C4N19_RS08570 [WP_005884984_1] or C4N19_RS03180 [WP_005886134_1].
- Fe3+ [extracellular space] <=> Fe3+ [periplasm]. Iron (III) transport via diffusion (extracellular to periplasm), encoded by C4N19_RS08570 [WP_005884984_1] or C4N19_RS03180 [WP_005886134_1].
- D-Fructuronate [extracellular space] <=> D-Fructuronate [periplasm]. D-fructuronate transport via diffusion (extracellular), no gene assigned.
- Beta D-Galactose [extracellular space] <=> Beta D-Galactose [periplasm]. Beta D-galactose transport via diffusion (extracellular to periplasm), no gene assigned.
- D-Galacturonate [extracellular space] <=> D-Galacturonate [periplasm]. D-galacturonate transport via diffusion (extracellular to periplasm), encoded by C4N19_RS08570 [WP_005884984_1] or C4N19_RS03180 [WP_005886134_1].
- D-Gluconate [extracellular space] <=> D-Gluconate [periplasm]. D-gluconate transport via diffusion (extracellular to periplasm), no gene assigned.
- D-Glucuronate [extracellular space] <=> D-Glucuronate [periplasm]. D-glucuronat transport via diffusion (extracellular to periplasm), encoded by C4N19_RS08570 [WP_005884984_1] or C4N19_RS03180 [WP_005886134_1].
- L-Glutamine [extracellular space] <=> L-Glutamine [periplasm]. L-glutamine transport via diffusion (extracellular to periplasm), no gene assigned.
- Glycerol [extracellular space] <=> Glycerol [periplasm]. Glycerol transport via diffusion (extracellular to periplasm), encoded by C4N19_RS08570 [WP_005884984_1] or C4N19_RS03180 [WP_005886134_1].
- Glycine [extracellular space] <=> Glycine [periplasm]. Glycine transport via diffusion (extracellular to periplasm), no gene assigned.
- H2O [extracellular space] <=> H2O [periplasm]. H2O transport via diffusion (extracellular to periplasm), encoded by C4N19_RS08570 [WP_005884984_1] or C4N19_RS03180 [WP_005886134_1] (can also be spontaneous).
- Hydrogen sulfide [extracellular space] <=> Hydrogen sulfide [periplasm]. H2s transport via diffusion (extracellular to periplasm), no gene assigned.
- H2 [extracellular space] <=> H2 [periplasm]. Hydrogen transport via diffusion (extracellular to periplasm), encoded by C4N19_RS08570 [WP_005884984_1] or C4N19_RS03180 [WP_005886134_1].
- H+ [extracellular space] <=> H+ [periplasm]. Proton transport via diffusion (extracellular to periplasm), encoded by C4N19_RS08570 [WP_005884984_1] or C4N19_RS03180 [WP_005886134_1].
- Hexanoate (n-C6:0) [extracellular space] <=> Hexanoate (n-C6:0) [periplasm]. Hexanoate transport via diffusion (extracellular to periplasm), no gene assigned.
- Hypoxanthine [extracellular space] <=> Hypoxanthine [periplasm]. Hypoxanthine transport via diffusion (extracellular to periplasm), encoded by C4N19_RS08570 [WP_005884984_1] or C4N19_RS03180 [WP_005886134_1].
- L-Isoleucine [extracellular space] <=> L-Isoleucine [periplasm]. L-isoleucine transport via diffusion (extracellular to periplasm), encoded by C4N19_RS08570 [WP_005884984_1] or C4N19_RS03180 [WP_005886134_1].
- Myo-Inositol [extracellular space] <=> Myo-Inositol [periplasm]. Inositol transport via diffusion (extracellular to periplasm), no gene assigned.
- Potassium [extracellular space] <=> Potassium [periplasm]. Potassium transport via diffusion (extracellular to periplasm), encoded by C4N19_RS08570 [WP_005884984_1] or C4N19_RS03180 [WP_005886134_1].
- L-alanine-L-glutamate [extracellular space] <=> L-alanine-L-glutamate [periplasm]. L-alanyl-L-glutamate transport via diffusion (extracellular to periplasm), no gene assigned.
- L-Leucine [extracellular space] <=> L-Leucine [periplasm]. L-leucine transport via diffusion (extracellular to periplasm), encoded by C4N19_RS08570 [WP_005884984_1] or C4N19_RS03180 [WP_005886134_1].
- L-Lysine [extracellular space] <=> L-Lysine [periplasm]. L-lysine transport via diffusion (extracellular to periplasm), encoded by C4N19_RS08570 [WP_005884984_1] or C4N19_RS03180 [WP_005886134_1].
- 2(alpha-D-Mannosyl)-D-glycerate [extracellular space] <=> 2(alpha-D-Mannosyl)-D-glycerate [periplasm]. 2-O-alpha-mannosyl-D-glycerate transport via diffusion (extracellular to periplasm), no gene assigned.
- Methanol [extracellular space] <=> Methanol [periplasm]. Methanol transport via diffusion (extracellular to periplasm), encoded by C4N19_RS08570 [WP_005884984_1] or C4N19_RS03180 [WP_005886134_1].
- Magnesium [extracellular space] <=> Magnesium [periplasm]. Magnesium (Mg+2) transport via diffusion (extracellular to periplasm), encoded by C4N19_RS08570 [WP_005884984_1] or C4N19_RS03180 [WP_005886134_1].
- Mn2+ [extracellular space] <=> Mn2+ [periplasm]. Manganese (Mn+2) transport via diffusion (extracellular to periplasm), encoded by C4N19_RS08570 [WP_005884984_1] or C4N19_RS03180 [WP_005886134_1].
- Nitrous oxide [extracellular space] <=> Nitrous oxide [periplasm]. Nitrious oxide transport via diffusion (extracellular to periplasm), no gene assigned.
- Sodium [extracellular space] <=> Sodium [periplasm]. Sodium transport via diffusion (extracellular to periplasm), encoded by C4N19_RS08570 [WP_005884984_1] or C4N19_RS03180 [WP_005886134_1].
- Ammonium [extracellular space] <=> Ammonium [periplasm]. Ammonia transport via diffusion (extracellular to periplasm), encoded by C4N19_RS08570 [WP_005884984_1] or C4N19_RS03180 [WP_005886134_1] (can also be spontaneous).
- Nickel [extracellular space] <=> Nickel [periplasm]. Nickel transport via diffusion (extracellular to periplasm), encoded by C4N19_RS08570 [WP_005884984_1] or C4N19_RS03180 [WP_005886134_1].
- Nitrite [extracellular space] <=> Nitrite [periplasm]. Nitrite transport via diffusion (extracellular to periplasm), encoded by C4N19_RS08570 [WP_005884984_1] or C4N19_RS03180 [WP_005886134_1].
- Nitrate [extracellular space] <=> Nitrate [periplasm]. Nitrate transport via diffusion (extracellular to periplasm), encoded by C4N19_RS08570 [WP_005884984_1] or C4N19_RS03180 [WP_005886134_1].
- Ornithine [extracellular space] <=> Ornithine [periplasm]. Ornithine transport via diffusion (extracellular to periplasm), no gene assigned.
- Phosphate [extracellular space] <=> Phosphate [periplasm]. Phosphate transport via diffusion (extracellular to periplasm), encoded by C4N19_RS08570 [WP_005884984_1] or C4N19_RS03180 [WP_005886134_1].
- (R)-Pantothenate [extracellular space] <=> (R)-Pantothenate [periplasm]. Pantothenate transport via diffusion (extracellular to periplasm), no gene assigned.
- Propionate (n-C3:0) [extracellular space] <=> Propionate (n-C3:0) [periplasm]. Propionate transport via diffusion, encoded by C4N19_RS08570 [WP_005884984_1] or C4N19_RS03180 [WP_005886134_1].
- Putrescine [extracellular space] <=> Putrescine [periplasm]. Putrescine transport via diffusion (extracellular to periplasm), no gene assigned.
- Pyruvate [extracellular space] <=> Pyruvate [periplasm]. Pyruvate transport via diffusion (extracellular to periplasm), encoded by C4N19_RS08570 [WP_005884984_1] or C4N19_RS03180 [WP_005886134_1].
- Raffinose [extracellular space] <=> Raffinose [periplasm]. Raffinose transport transport via diffusion extracellular to periplasm, encoded by C4N19_RS11325 [WP_005887087_1].
- D-Ribose [extracellular space] <=> D-Ribose [periplasm]. Ribose transport via diffusion (extracellular to periplasm), no gene assigned.
- Salicin [extracellular space] <=> Salicin [periplasm]. Salicin transport transport via diffusion extracellular to periplasm, encoded by C4N19_RS11325 [WP_005887087_1].
- Sulfite [extracellular space] <=> Sulfite [periplasm]. Sulfite transport via diffusion (extracellular to periplasm), encoded by C4N19_RS08570 [WP_005884984_1] or C4N19_RS03180 [WP_005886134_1].
- Sulfate [extracellular space] <=> Sulfate [periplasm]. Sulfate transport via diffusion (extracellular to periplasm), encoded by C4N19_RS08570 [WP_005884984_1] or C4N19_RS03180 [WP_005886134_1].
- Sucrose [extracellular space] <=> Sucrose [periplasm]. Sucrose transport transport via diffusion (extracellular to periplasm), encoded by C4N19_RS03815 [WP_005883308_1].
- Sucrose [periplasm] => Sucrose [cytosol]. Sucrose transport via permease, encoded by C4N19_RS05620 [WP_005883907_1].
- L-Threonine [extracellular space] <=> L-Threonine [periplasm]. L-threonine transport via diffusion (extracellular to periplasm), no gene assigned.
- Trehalose [extracellular space] <=> Trehalose [periplasm]. Trehalose transport via diffusion (extracellular to periplasm), no gene assigned.
- L-Valine [extracellular space] <=> L-Valine [periplasm]. L-valine transport via diffusion (extracellular to periplasm), encoded by C4N19_RS08570 [WP_005884984_1] or C4N19_RS03180 [WP_005886134_1].
- Zinc [extracellular space] <=> Zinc [periplasm]. Zinc (Zn+2) transport via diffusion (extracellular to periplasm), encoded by C4N19_RS08570 [WP_005884984_1] or C4N19_RS03180 [WP_005886134_1].

Genes: C4N19_RS11325, C4N19_RS08570, C4N19_RS03180, C4N19_RS03815, C4N19_RS05620

Subsystem: Transport, Outer Membrane Porin